Agrobacterium tumefaciens str. C58 SEED model (migp11/consistency-analysis): Ribitol, Xylitol, Arabitol, Mannitol and Sorbitol utilization
Organism: Agrobacterium fabrum str. C58
6 reactions and 8 genes.

- NAD + Xylitol <-> NADH + H+ + D-Lyxulose in the cytosol. Xylitol:NAD+ 2-oxidoreductase (D-xylulose-forming) (EC 1.1.1.9), encoded by peg.3933.
- ATP + D-Lyxulose <-> ADP + D-Xylulose5-phosphate in the cytosol. ATP:D-xylulose 5-phosphotransferase (EC 2.7.1.17), encoded by peg.4233.
- NAD + Sorbitol <-> NADH + H+ + arabino-Hexulose_C6H12O6 in the cytosol. D-Glucitol:NAD+ 2-oxidoreductase (EC 1.1.1.14), encoded by (peg.3079) or (peg.3080).
- NAD + D-Mannitol <-> NADH + H+ + arabino-Hexulose_C6H12O6 in the cytosol. D-Mannitol:NAD+ 2-oxidoreductase (EC 1.1.1.11), encoded by peg.4143.
- NAD + Ribitol <-> NADH + H+ + D-Ribulose in the cytosol. Ribitol:NAD+ 2-oxidoreductase (EC 1.1.1.56), encoded by peg.3938.
- ATP + D-Ribulose <-> ADP + D-Ribulose5-phosphate in the cytosol. ATP:D-ribulose 5-phosphotransferase (EC 2.7.1.16), encoded by (peg.3939) or (peg.4145).

Genes: peg.4233, peg.3933, peg.3079, peg.3080, peg.3938, peg.3939, peg.4145, peg.4143